Pathway: Biosynthesis of cofactors - Yersinia pestis Harbin35 (part 1 of 2)
KEGG pathway ypj01240
Organism: Yersinia pestis Harbin35 (Prokaryotes > Bacteria > Enterobacteria > Yersinia)
Genes are placed on KEGG's reference pathway by orthology. The organism may not use every step.
Class: Pathway map

[Heme biosynthesis, plants and bacteria, glutamate => heme (module M00121, complete in this genome)]
(1) L-Glutamate => L-Glutamyl-tRNA(Glu). tRNA(Glu) + L-Glutamate + ATP <=> L-Glutamyl-tRNA(Glu) + Diphosphate + AMP (R05578, EC 6.1.1.17). Catalysed by glutamyl-tRNA synthetase: gltX (CH55_4092).
(2) L-Glutamyl-tRNA(Glu) => (S)-4-Amino-5-oxopentanoate. L-Glutamyl-tRNA(Glu) + NADPH + H+ <=> (S)-4-Amino-5-oxopentanoate + tRNA(Glu) + NADP+ (R04109, EC 1.2.1.70). Catalysed by glutamyl-tRNA reductase: hemA (CH55_718).
(3) (S)-4-Amino-5-oxopentanoate => 5-Aminolevulinate. 5-Aminolevulinate <=> (S)-4-Amino-5-oxopentanoate (R02272, EC 5.4.3.8). Catalysed by glutamate-1-semialdehyde 2,1-aminomutase: hemL (CH55_1969).
(4) 5-Aminolevulinate => Porphobilinogen. 2 5-Aminolevulinate <=> Porphobilinogen + 2 H2O (R00036, EC 4.2.1.24). Catalysed by porphobilinogen synthase: CH55_3245.
(5) Porphobilinogen => Hydroxymethylbilane. 4 Porphobilinogen + H2O <=> Hydroxymethylbilane + 4 Ammonia (R00084, EC 2.5.1.61). Catalysed by hydroxymethylbilane synthase: hemC (CH55_3166).
(6) Hydroxymethylbilane => Uroporphyrinogen III. Hydroxymethylbilane <=> Uroporphyrinogen III + H2O (R03165, EC 4.2.1.75). Catalysed by uroporphyrinogen-III synthase: CH55_3165.
(7) Uroporphyrinogen III => Coproporphyrinogen III. Uroporphyrinogen III <=> Coproporphyrinogen III + 4 CO2 (R03197, EC 4.1.1.37). Catalysed by uroporphyrinogen decarboxylase: hemE (CH55_3292).
(8) Coproporphyrinogen III => Protoporphyrinogen IX. Coproporphyrinogen III + Oxygen <=> Protoporphyrinogen IX + 2 CO2 + 2 H2O (R03220, EC 1.3.3.3). Catalysed by coproporphyrinogen III oxidase: CH55_4038. Alternatively: Coproporphyrinogen III + 2 S-Adenosyl-L-methionine <=> Protoporphyrinogen IX + 2 CO2 + 2 L-Methionine + 2 5'-Deoxyadenosine (R06895, EC 1.3.98.3). Catalysed by oxygen-independent coproporphyrinogen III oxidase: hemN (CH55_2434).
(9) Protoporphyrinogen IX => Protoporphyrin. Protoporphyrinogen IX + 3 Quinone <=> Protoporphyrin + 3 Hydroquinone (R09489, EC 1.3.5.3). Catalysed by menaquinone-dependent protoporphyrinogen oxidase: CH55_3256.
(10) Protoporphyrin => Heme. Protoporphyrin + Fe2+ <=> Heme + 2 H+ (R00310, EC 4.98.1.1). Catalysed by protoporphyrin/coproporphyrin ferrochelatase: hemH (CH55_1696).

[Riboflavin biosynthesis, plants and bacteria, GTP => riboflavin/FMN/FAD (module M00125, complete in this genome)]
(1) GTP => 2,5-Diamino-6-(5-phospho-D-ribosylamino)pyrimidin-4(3H)-one. GTP + 4 H2O <=> Formate + 2,5-Diamino-6-(5-phospho-D-ribosylamino)pyrimidin-4(3H)-one + 2 Orthophosphate (R00425, EC 3.5.4.25). Catalysed by GTP cyclohydrolase II: ribA (CH55_313).
(2) 2,5-Diamino-6-(5-phospho-D-ribosylamino)pyrimidin-4(3H)-one => 5-Amino-6-(5'-phosphoribosylamino)uracil. 2,5-Diamino-6-(5-phospho-D-ribosylamino)pyrimidin-4(3H)-one + H2O <=> 5-Amino-6-(5'-phosphoribosylamino)uracil + Ammonia (R03459, EC 3.5.4.26). Catalysed by diaminohydroxyphosphoribosylaminopyrimidine deaminase / 5-amino-6-(5-phosphoribosylamino)uracil reductase: ribD (CH55_1760).
(3) 5-Amino-6-(5'-phosphoribosylamino)uracil => 5-Amino-6-(5'-phospho-D-ribitylamino)uracil. 5-Amino-6-(5'-phospho-D-ribitylamino)uracil + NADP+ <=> 5-Amino-6-(5'-phosphoribosylamino)uracil + NADPH + H+ (R03458, EC 1.1.1.193). Catalysed by diaminohydroxyphosphoribosylaminopyrimidine deaminase / 5-amino-6-(5-phosphoribosylamino)uracil reductase: ribD.
(4) 5-Amino-6-(5'-phospho-D-ribitylamino)uracil => 5-Amino-6-(1-D-ribitylamino)uracil. 5-Amino-6-(5'-phospho-D-ribitylamino)uracil + H2O <=> 5-Amino-6-(1-D-ribitylamino)uracil + Orthophosphate (R07280, EC 3.1.3.104). Catalysed by FMN hydrolase / 5-amino-6-(5-phospho-D-ribitylamino)uracil phosphatase: CH55_3173.
(5) New starting compound: D-Ribulose 5-phosphate => L-3,4-Dihydroxybutan-2-one 4-phosphate. D-Ribulose 5-phosphate <=> L-3,4-Dihydroxybutan-2-one 4-phosphate + Formate (R07281, EC 4.1.99.12). Catalysed by 3,4-dihydroxy 2-butanone 4-phosphate synthase: ribB (CH55_2155).
(6) 5-Amino-6-(1-D-ribitylamino)uracil + L-3,4-Dihydroxybutan-2-one 4-phosphate => 6,7-Dimethyl-8-(D-ribityl)lumazine. 5-Amino-6-(1-D-ribitylamino)uracil + L-3,4-Dihydroxybutan-2-one 4-phosphate <=> 6,7-Dimethyl-8-(D-ribityl)lumazine + 2 H2O + Orthophosphate (R04457, EC 2.5.1.78). Catalysed by 6,7-dimethyl-8-ribityllumazine synthase: ribH (CH55_1759).
(7) 6,7-Dimethyl-8-(D-ribityl)lumazine => Riboflavin. 2 6,7-Dimethyl-8-(D-ribityl)lumazine <=> Riboflavin + 5-Amino-6-(1-D-ribitylamino)uracil (R00066, EC 2.5.1.9). Catalysed by riboflavin synthase: ribE (CH55_464).
(8) Riboflavin => FMN. ATP + Riboflavin <=> ADP + FMN (R00549, EC 2.7.1.26). Catalysed by riboflavin kinase / FMN adenylyltransferase: ribF (CH55_2333).
(9) FMN => FAD. ATP + FMN <=> Diphosphate + FAD (R00161, EC 2.7.7.2). Catalysed by riboflavin kinase / FMN adenylyltransferase: ribF.

[Menaquinone biosynthesis, chorismate (+ polyprenyl-PP) => menaquinol (module M00116, complete in this genome)]
(1) Chorismate <=> Isochorismate (R01717, EC 5.4.4.2). Catalysed by menaquinone-specific isochorismate synthase: menF (CH55_81).
(2) Isochorismate => 2-Succinyl-5-enolpyruvyl-6-hydroxy-3-cyclohexene-1-carboxylate. Isochorismate + 2-Oxoglutarate <=> 2-Succinyl-5-enolpyruvyl-6-hydroxy-3-cyclohexene-1-carboxylate + CO2 (R08165, EC 2.2.1.9). Catalysed by 2-succinyl-5-enolpyruvyl-6-hydroxy-3-cyclohexene-1-carboxylate synthase: menD (CH55_83).
(3) 2-Succinyl-5-enolpyruvyl-6-hydroxy-3-cyclohexene-1-carboxylate => (1R,6R)-6-Hydroxy-2-succinylcyclohexa-2,4-diene-1-carboxylate. 2-Succinyl-5-enolpyruvyl-6-hydroxy-3-cyclohexene-1-carboxylate <=> (1R,6R)-6-Hydroxy-2-succinylcyclohexa-2,4-diene-1-carboxylate + Pyruvate (R08166, EC 4.2.99.20). Catalysed by 2-succinyl-6-hydroxy-2,4-cyclohexadiene-1-carboxylate synthase: menH (CH55_84).
(4) (1R,6R)-6-Hydroxy-2-succinylcyclohexa-2,4-diene-1-carboxylate => 2-Succinylbenzoate. 2-Succinylbenzoate + H2O <=> (1R,6R)-6-Hydroxy-2-succinylcyclohexa-2,4-diene-1-carboxylate (R04031, EC 4.2.1.113). Catalysed by o-succinylbenzoate synthase: menC (CH55_86).
(5) 2-Succinylbenzoate => 2-Succinylbenzoyl-CoA. ATP + 2-Succinylbenzoate + CoA <=> AMP + Diphosphate + 2-Succinylbenzoyl-CoA (R04030, EC 6.2.1.26). Catalysed by o-succinylbenzoate---CoA ligase: menE (CH55_87).
(6) 2-Succinylbenzoyl-CoA => 1,4-Dihydroxy-2-naphthoyl-CoA. 2-Succinylbenzoyl-CoA <=> 1,4-Dihydroxy-2-naphthoyl-CoA + H2O (R07263, EC 4.1.3.36). Catalysed by naphthoate synthase: menB (CH55_85).
(7) 1,4-Dihydroxy-2-naphthoyl-CoA => 1,4-Dihydroxy-2-naphthoate. 1,4-Dihydroxy-2-naphthoyl-CoA + H2O <=> 1,4-Dihydroxy-2-naphthoate + CoA (R07262, EC 3.1.2.28). Catalysed by 1,4-dihydroxy-2-naphthoyl-CoA hydrolase: ydiI (CH55_481).
(8) 1,4-Dihydroxy-2-naphthoate + all-trans-Polyprenyl diphosphate => Demethylmenaquinol. all-trans-Polyprenyl diphosphate + 1,4-Dihydroxy-2-naphthoate <=> Demethylmenaquinol + Diphosphate + CO2 (R10757, EC 2.5.1.74). Catalysed by 1,4-dihydroxy-2-naphthoate polyprenyltransferase: menA (CH55_3060).
(9) Demethylmenaquinol => Menaquinol. Demethylmenaquinol + S-Adenosyl-L-methionine <=> Menaquinol + S-Adenosyl-L-homocysteine (R09736, EC 2.1.1.163). Catalysed by demethylmenaquinone methyltransferase / 2-methoxy-6-polyprenyl-1,4-benzoquinol methylase: ubiE (CH55_3235).

[Ubiquinone biosynthesis, prokaryotes, chorismate (+ polyprenyl-PP) => ubiquinol (module M00117, complete in this genome)]
(1) Chorismate <=> 4-Hydroxybenzoate. 4-Hydroxybenzoate + Pyruvate <=> Chorismate (R01302, EC 4.1.3.40). Catalysed by chorismate lyase: CH55_3453.
(2) 4-Hydroxybenzoate + all-trans-Polyprenyl diphosphate => 4-Hydroxy-3-polyprenylbenzoate. all-trans-Polyprenyl diphosphate + 4-Hydroxybenzoate <=> 4-Hydroxy-3-polyprenylbenzoate + Diphosphate (R05000, EC 2.5.1.39). Catalysed by 4-hydroxybenzoate polyprenyltransferase: ubiA (CH55_3452).
(3) 4-Hydroxy-3-polyprenylbenzoate => 2-Polyprenylphenol. 2-Polyprenylphenol + CO2 <=> 4-Hydroxy-3-polyprenylbenzoate (R04985, EC 4.1.1.98). Catalysed by 4-hydroxy-3-polyprenylbenzoate decarboxylase: CH55_3247; flavin prenyltransferase: CH55_32.
(4) 2-Polyprenylphenol => 2-Polyprenyl-6-hydroxyphenol. 2-Polyprenylphenol + NADPH + H+ + Oxygen <=> 2-Polyprenyl-6-hydroxyphenol + NADP+ + H2O (R08768, EC 1.14.13.240). Catalysed by 2-polyprenylphenol 6-hydroxylase: CH55_3632.
(5) 2-Polyprenyl-6-hydroxyphenol => 2-Polyprenyl-6-methoxyphenol. 2-Polyprenyl-6-hydroxyphenol + S-Adenosyl-L-methionine <=> 2-Polyprenyl-6-methoxyphenol + S-Adenosyl-L-homocysteine (R08769, EC 2.1.1.222). Catalysed by 2-polyprenyl-6-hydroxyphenyl methylase / 3-demethylubiquinone-9 3-methyltransferase: ubiG (CH55_1334).
(6) 2-Polyprenyl-6-methoxyphenol => 2-Methoxy-6-all-trans-polyprenyl-1,4-benzoquinol. 2-Polyprenyl-6-methoxyphenol + Oxygen <=> 2-Methoxy-6-all-trans-polyprenyl-1,4-benzoquinol + H2O (R12658, EC 1.14.13.-). Catalysed by 2-octaprenyl-6-methoxyphenol hydroxylase: ubiH (CH55_3631).
(7) 2-Methoxy-6-all-trans-polyprenyl-1,4-benzoquinol => 5-Methoxy-2-methyl-3-(all-trans-polyprenyl)benzene-1,4-diol. S-Adenosyl-L-methionine + 2-Methoxy-6-all-trans-polyprenyl-1,4-benzoquinol <=> S-Adenosyl-L-homocysteine + 5-Methoxy-2-methyl-3-(all-trans-polyprenyl)benzene-1,4-diol (R09737, EC 2.1.1.201). Catalysed by demethylmenaquinone methyltransferase / 2-methoxy-6-polyprenyl-1,4-benzoquinol methylase: ubiE.
(8) 5-Methoxy-2-methyl-3-(all-trans-polyprenyl)benzene-1,4-diol => 3-Demethylubiquinol. 5-Methoxy-2-methyl-3-(all-trans-polyprenyl)benzene-1,4-diol + Reduced acceptor + Oxygen <=> 3-Demethylubiquinol + Acceptor + H2O (R12067, EC 1.14.99.60). Catalysed by 3-demethoxyubiquinol 3-hydroxylase: CH55_1554.
(9) 3-Demethylubiquinol => Ubiquinol. S-Adenosyl-L-methionine + 3-Demethylubiquinol <=> S-Adenosyl-L-homocysteine + Ubiquinol (R12657, EC 2.1.1.64). Catalysed by 2-polyprenyl-6-hydroxyphenyl methylase / 3-demethylubiquinone-9 3-methyltransferase: ubiG.

[Tetrahydrofolate biosynthesis, GTP => THF (module M00126, complete in this genome)]
(1) GTP => Formamidopyrimidine nucleoside triphosphate. GTP + H2O <=> Formamidopyrimidine nucleoside triphosphate (R00428, EC 3.5.4.16). Catalysed by GTP cyclohydrolase IA: folE (CH55_1032).
(2) Formamidopyrimidine nucleoside triphosphate => 2,5-Diaminopyrimidine nucleoside triphosphate. Formamidopyrimidine nucleoside triphosphate + H2O <=> 2,5-Diaminopyrimidine nucleoside triphosphate + Formate (R05046, EC 3.5.4.16). Catalysed by GTP cyclohydrolase IA: folE.
(3) 2,5-Diaminopyrimidine nucleoside triphosphate <=> 2,5-Diamino-6-(5'-triphosphoryl-3',4'-trihydroxy-2'-oxopentyl)-amino-4-oxopyrimidine (R05048, EC 3.5.4.16). Catalysed by GTP cyclohydrolase IA: folE.
(4) 2,5-Diamino-6-(5'-triphosphoryl-3',4'-trihydroxy-2'-oxopentyl)-amino-4-oxopyrimidine => 7,8-Dihydroneopterin 3'-triphosphate. 7,8-Dihydroneopterin 3'-triphosphate + H2O <=> 2,5-Diamino-6-(5'-triphosphoryl-3',4'-trihydroxy-2'-oxopentyl)-amino-4-oxopyrimidine (R04639, EC 3.5.4.16). Catalysed by GTP cyclohydrolase IA: folE.
(5) 7,8-Dihydroneopterin 3'-triphosphate => Dihydroneopterin phosphate. 7,8-Dihydroneopterin 3'-triphosphate + H2O <=> Dihydroneopterin phosphate + Diphosphate (R04638, EC 3.6.1.67). Catalysed by dihydroneopterin triphosphate diphosphatase: nudB (CH55_682).
(6) Dihydroneopterin phosphate => 7,8-Dihydroneopterin. Reaction R04621. No gene is listed for this step.
Alternative to steps 5-6: 7,8-Dihydroneopterin 3'-triphosphate => 7,8-Dihydroneopterin. 7,8-Dihydroneopterin 3'-triphosphate + 3 H2O <=> 7,8-Dihydroneopterin + 3 Orthophosphate (R04620, EC 3.1.3.1). Catalysed by alkaline phosphatase: CH55_378.
(7) 7,8-Dihydroneopterin => 6-(Hydroxymethyl)-7,8-dihydropterin. 7,8-Dihydroneopterin <=> Glycolaldehyde + 6-(Hydroxymethyl)-7,8-dihydropterin (R03504, EC 4.1.2.25). Catalysed by 7,8-dihydroneopterin aldolase/epimerase/oxygenase: folB (CH55_2165).
(8) 6-(Hydroxymethyl)-7,8-dihydropterin => 6-Hydroxymethyl-7,8-dihydropterin diphosphate. ATP + 6-(Hydroxymethyl)-7,8-dihydropterin <=> AMP + 6-Hydroxymethyl-7,8-dihydropterin diphosphate (R03503, EC 2.7.6.3). Catalysed by 2-amino-4-hydroxy-6-hydroxymethyldihydropteridine diphosphokinase: folK (CH55_1980).
(9) From the product of step 7: 6-(Hydroxymethyl)-7,8-dihydropterin => Dihydropteroate. 6-(Hydroxymethyl)-7,8-dihydropterin + 4-Aminobenzoate <=> Dihydropteroate + H2O (R03066, EC 2.5.1.15). Catalysed by dihydropteroate synthase: folP (CH55_3337).
(10) From the product of step 8: 6-Hydroxymethyl-7,8-dihydropterin diphosphate => Dihydropteroate. 6-Hydroxymethyl-7,8-dihydropterin diphosphate + 4-Aminobenzoate <=> Diphosphate + Dihydropteroate (R03067, EC 2.5.1.15). Catalysed by dihydropteroate synthase: folP.
(11) Dihydropteroate => Dihydrofolate. ATP + Dihydropteroate + L-Glutamate <=> ADP + Orthophosphate + Dihydrofolate (R02237, EC 6.3.2.12, 6.3.2.17). Catalysed by dihydrofolate synthase / folylpolyglutamate synthase: folC (CH55_28).
(12) Dihydrofolate <=> Tetrahydrofolate. Tetrahydrofolate + NAD+ <=> Dihydrofolate + NADH + H+ (R00936, EC 1.5.1.3). Catalysed by dihydrofolate reductase: folA (CH55_2321). Alternatively: Tetrahydrofolate + NADP+ <=> Dihydrofolate + NADPH + H+ (R00939, EC 1.5.1.3). Catalysed by dihydrofolate reductase: folA.

[Thiamine biosynthesis, prokaryotes, AIR (+ DXP/tyrosine) => TMP/TPP (module M00127, complete in this genome)]
(1) Sulfur-carrier protein => Adenylyl-[sulfur-carrier protein]. Sulfur-carrier protein + ATP <=> Adenylyl-[sulfur-carrier protein] + Diphosphate (R07459, EC 2.7.7.73). Catalysed by sulfur carrier protein ThiS adenylyltransferase: CH55_3286.
(2) Adenylyl-[sulfur-carrier protein] => Thiocarboxy-[sulfur-carrier protein]. [Enzyme]-S-sulfanylcysteine + Adenylyl-[sulfur-carrier protein] + Reduced acceptor <=> AMP + Thiocarboxy-[sulfur-carrier protein] + [Enzyme]-cysteine + Acceptor (R07461, EC 2.8.1.4). Catalysed by tRNA uracil 4-sulfurtransferase: thiI (CH55_1751).
(3) New starting compound: L-Tyrosine => Iminoglycine. L-Tyrosine + S-Adenosyl-L-methionine + Reduced acceptor <=> Iminoglycine + 4-Cresol + 5'-Deoxyadenosine + L-Methionine + Acceptor (R10246, EC 4.1.99.19). Catalysed by 2-iminoacetate synthase: thiH (CH55_3283).
(4) 1-Deoxy-D-xylulose 5-phosphate + Iminoglycine + Thiocarboxy-[sulfur-carrier protein] => 2-[(2R,5Z)-2-Carboxy-4-methylthiazol-5(2H)-ylidene]ethyl phosphate. 1-Deoxy-D-xylulose 5-phosphate + Iminoglycine + Thiocarboxy-[sulfur-carrier protein] <=> 2-[(2R,5Z)-2-Carboxy-4-methylthiazol-5(2H)-ylidene]ethyl phosphate + Sulfur-carrier protein + 2 H2O (R10247, EC 2.8.1.10). Catalysed by thiazole synthase: CH55_3284.
(5) 2-[(2R,5Z)-2-Carboxy-4-methylthiazol-5(2H)-ylidene]ethyl phosphate => 2-(2-Carboxy-4-methylthiazol-5-yl)ethyl phosphate. Reaction R09977. No gene is listed for this step.
(6) New starting compound: Aminoimidazole ribotide => 4-Amino-2-methyl-5-(phosphooxymethyl)pyrimidine. Aminoimidazole ribotide + S-Adenosyl-L-methionine <=> 4-Amino-2-methyl-5-(phosphooxymethyl)pyrimidine + 5'-Deoxyadenosine + L-Methionine + Formate + CO (R03472, EC 4.1.99.17). Catalysed by phosphomethylpyrimidine synthase: thiC (CH55_3288).
(7) 4-Amino-2-methyl-5-(phosphooxymethyl)pyrimidine => 4-Amino-5-hydroxymethyl-2-methylpyrimidine diphosphate. ATP + 4-Amino-2-methyl-5-(phosphooxymethyl)pyrimidine <=> ADP + 4-Amino-5-hydroxymethyl-2-methylpyrimidine diphosphate (R04509, EC 2.7.4.7). Catalysed by hydroxymethylpyrimidine/phosphomethylpyrimidine kinase: thiD (CH55_3959).
(8) 4-Amino-5-hydroxymethyl-2-methylpyrimidine diphosphate + 2-(2-Carboxy-4-methylthiazol-5-yl)ethyl phosphate => Thiamin monophosphate. 4-Amino-5-hydroxymethyl-2-methylpyrimidine diphosphate + 2-(2-Carboxy-4-methylthiazol-5-yl)ethyl phosphate <=> Thiamin monophosphate + Diphosphate + CO2 (R10712, EC 2.5.1.3). Catalysed by thiamine-phosphate pyrophosphorylase: thiE (CH55_3287).
(9) Thiamin monophosphate => Thiamin diphosphate. ATP + Thiamin monophosphate <=> ADP + Thiamin diphosphate (R00617, EC 2.7.4.16). Catalysed by thiamine-monophosphate kinase: thiL (CH55_1757).

[Siroheme biosynthesis, glutamyl-tRNA => siroheme (module M00846, complete in this genome)]
(1) L-Glutamyl-tRNA(Glu) => (S)-4-Amino-5-oxopentanoate. Reaction R04109 (hemA), as in step 2 of module M00121.
(2) (S)-4-Amino-5-oxopentanoate => 5-Aminolevulinate. Reaction R02272 (hemL), as in step 3 of module M00121.
(3) 5-Aminolevulinate => Porphobilinogen. Reaction R00036 (CH55_3245), as in step 4 of module M00121.
(4) Porphobilinogen => Hydroxymethylbilane. Reaction R00084 (hemC), as in step 5 of module M00121.
(5) Hydroxymethylbilane => Uroporphyrinogen III. Reaction R03165 (CH55_3165), as in step 6 of module M00121.
(6) Uroporphyrinogen III => Precorrin 2. 2 S-Adenosyl-L-methionine + Uroporphyrinogen III <=> 2 S-Adenosyl-L-homocysteine + Precorrin 2 (R03194, EC 2.1.1.107). Catalysed by uroporphyrin-III C-methyltransferase / precorrin-2 dehydrogenase / sirohydrochlorin ferrochelatase: cobA (CH55_1946), cysG (CH55_2901); uroporphyrin-III C-methyltransferase: CH55_3164.
(7) Precorrin 2 => Sirohydrochlorin. Precorrin 2 + NAD+ <=> Sirohydrochlorin + NADH + H+ (R03947, EC 1.3.1.76). Catalysed by uroporphyrin-III C-methyltransferase / precorrin-2 dehydrogenase / sirohydrochlorin ferrochelatase: cobA, cysG.
(8) Sirohydrochlorin => Siroheme. Siroheme + 2 H+ <=> Fe2+ + Sirohydrochlorin (R02864, EC 4.99.1.4). Catalysed by uroporphyrin-III C-methyltransferase / precorrin-2 dehydrogenase / sirohydrochlorin ferrochelatase: cobA, cysG.

[Ubiquinone biosynthesis, O2-independent, prokaryotes, chorismate (+ polyprenyl-PP) => ubiquinol (module M00989, complete in this genome)]
(1) Chorismate <=> 4-Hydroxybenzoate. Reaction R01302 (CH55_3453), as in step 1 of module M00117.
(2) 4-Hydroxybenzoate + all-trans-Polyprenyl diphosphate => 4-Hydroxy-3-polyprenylbenzoate. Reaction R05000 (ubiA), as in step 2 of module M00117.
(3) 4-Hydroxy-3-polyprenylbenzoate => 2-Polyprenylphenol. Reaction R04985 (CH55_3247, CH55_32), as in step 3 of module M00117.
(4) 2-Polyprenylphenol => 2-Polyprenyl-6-hydroxyphenol. 2-Polyprenylphenol + Prephenate + Acceptor <=> 2-Polyprenyl-6-hydroxyphenol + Phenylpyruvate + CO2 + Reduced acceptor (R13439, EC 1.97.1.15). Catalysed by 2-(all-trans-polyprenyl)phenol 6-hydroxylase (prephenate) UbiU: CH55_2062; 2-(all-trans-polyprenyl)phenol 6-hydroxylase (prephenate) UbiV: CH55_2063.
(5) 2-Polyprenyl-6-hydroxyphenol => 2-Polyprenyl-6-methoxyphenol. Reaction R08769 (ubiG), as in step 5 of module M00117.
(6) 2-Polyprenyl-6-methoxyphenol => 2-Methoxy-6-all-trans-polyprenyl-1,4-benzoquinol. 2-Polyprenyl-6-methoxyphenol + Prephenate + Acceptor <=> 2-Methoxy-6-all-trans-polyprenyl-1,4-benzoquinol + Phenylpyruvate + CO2 + Reduced acceptor (R13440, EC 1.97.1.15). Catalysed by 2-(all-trans-polyprenyl)phenol 6-hydroxylase (prephenate) UbiU: CH55_2062; 2-(all-trans-polyprenyl)phenol 6-hydroxylase (prephenate) UbiV: CH55_2063.
(7) 2-Methoxy-6-all-trans-polyprenyl-1,4-benzoquinol => 5-Methoxy-2-methyl-3-(all-trans-polyprenyl)benzene-1,4-diol. Reaction R09737 (ubiE), as in step 7 of module M00117.
(8) 5-Methoxy-2-methyl-3-(all-trans-polyprenyl)benzene-1,4-diol => 3-Demethylubiquinol. 5-Methoxy-2-methyl-3-(all-trans-polyprenyl)benzene-1,4-diol + Prephenate + Acceptor <=> 3-Demethylubiquinol + Phenylpyruvate + CO2 + Reduced acceptor (R13441, EC 1.97.1.15). Catalysed by 2-(all-trans-polyprenyl)phenol 6-hydroxylase (prephenate) UbiU: CH55_2062; 2-(all-trans-polyprenyl)phenol 6-hydroxylase (prephenate) UbiV: CH55_2063.
(9) 3-Demethylubiquinol => Ubiquinol. Reaction R12657 (ubiG), as in step 9 of module M00117.

[Pyridoxal phosphate biosynthesis, erythrose-4P => pyridoxal-P (module M00124, complete in this genome)]
(1) D-Erythrose 4-phosphate <=> 4-Phospho-D-erythronate. D-Erythrose 4-phosphate + NAD+ + H2O <=> 4-Phospho-D-erythronate + NADH + H+ (R01825, EC 1.2.1.72). Catalysed by D-erythrose 4-phosphate dehydrogenase: epd (CH55_3618).
(2) 4-Phospho-D-erythronate <=> 2-Oxo-3-hydroxy-4-phosphobutanoate. 4-Phospho-D-erythronate + NAD+ <=> 2-Oxo-3-hydroxy-4-phosphobutanoate + NADH + H+ (R04210, EC 1.1.1.290). Catalysed by erythronate-4-phosphate dehydrogenase: pdxB (CH55_23).
(3) 2-Oxo-3-hydroxy-4-phosphobutanoate <=> O-Phospho-4-hydroxy-L-threonine. O-Phospho-4-hydroxy-L-threonine + 2-Oxoglutarate <=> 2-Oxo-3-hydroxy-4-phosphobutanoate + L-Glutamate (R05085, EC 2.6.1.52). Catalysed by phosphoserine aminotransferase: serC (CH55_1154).
(4) O-Phospho-4-hydroxy-L-threonine => 2-Amino-3-oxo-4-phosphonooxybutyrate. O-Phospho-4-hydroxy-L-threonine + NAD+ <=> 2-Amino-3-oxo-4-phosphonooxybutyrate + NADH + H+ (R05681, EC 1.1.1.262). Catalysed by 4-hydroxythreonine-4-phosphate dehydrogenase: pdxA (CH55_2235).
(5) 2-Amino-3-oxo-4-phosphonooxybutyrate => 3-Amino-2-oxopropyl phosphate. 2-Amino-3-oxo-4-phosphonooxybutyrate <=> 3-Amino-2-oxopropyl phosphate + CO2 (R07406, EC 1.1.1.262). Catalysed by 4-hydroxythreonine-4-phosphate dehydrogenase: pdxA.
(6) 3-Amino-2-oxopropyl phosphate => Pyridoxine phosphate. 3-Amino-2-oxopropyl phosphate + 1-Deoxy-D-xylulose 5-phosphate <=> Pyridoxine phosphate + Orthophosphate + 2 H2O (R05838, EC 2.6.99.2). Catalysed by pyridoxine 5-phosphate synthase: pdxJ (CH55_1445).
(7) Pyridoxine phosphate => Pyridoxal phosphate. Pyridoxine phosphate + Oxygen <=> Hydrogen peroxide + Pyridoxal phosphate (R00278, EC 1.4.3.5). Catalysed by pyridoxamine 5'-phosphate oxidase: pdxH (CH55_444).

[De novo pyrimidine biosynthesis, glutamine (+ PRPP) => UMP (module M00051, complete in this genome)]
(1) L-Glutamine => Carbamoyl phosphate. 2 ATP + L-Glutamine + HCO3- + H2O <=> 2 ADP + Orthophosphate + L-Glutamate + Carbamoyl phosphate (R00575, EC 6.3.5.5). Catalysed by carbamoyl-phosphate synthase large subunit: carB (CH55_2325); carbamoyl-phosphate synthase small subunit: carA (CH55_2326).
